CoA synthesis in Streptococcus agalactiae GB00241
Subsystem of AGORA2 Streptococcus agalactiae GB00241, a genome-scale metabolic model of Streptococcus agalactiae GB00241, version 2.01. It holds 10 reactions and 11 genes.

1. 2 dehydropantoate formaldehyde lyase 3 methyl 2 oxobutanoate forming
   2-Dehydropantoate <-> 3-methyl-2-oxobutanoate + formaldehyde  (cytosol)
   Genes: SAG0319_RS111935
   MetaNetX MNXR7147

2. acyl-carrier protein synthase, EC 2.7.8.7
   apoprotein + CoA -> acyl carrier protein + H+ + adenosine 3,5-bismonophosphate(4-)  (cytosol)
   Genes: SAG0319_RS115720 or (SAG0319_RS115795 or WP_000448264.1)
   MetaNetX MNXR81542

3. 2-dehydropantoate 2-reductase, EC 1.1.1.169
   2-Dehydropantoate + H+ + NADPH -> NADP+ + (R)-Pantoate  (cytosol)
   Genes: 1154910.3.1002.peg

4. Pantothenate Kinase, EC 2.7.1.33
   ATP + (R)-Pantothenate -> D-4-Phosphopantothenate + ADP + H+  (cytosol)
   Genes: 1154910.3.1625_7.peg
   Rhea 16376; KEGG R03018; MetaNetX MNXR103050

5. Phosphopantothenate-Cysteine Ligase, EC 6.3.2.-, 6.3.2.5
   D-4-Phosphopantothenate + ATP + L-cysteine -> N-((R)-4-Phosphopantothenoyl)-L-cysteine + AMP + H+ + Diphosphate  (cytosol)
   Genes: SAG0319_RS119960
   Rhea 25159; KEGG R04230; MetaNetX MNXR103120

6. Phosphopantothenoylcysteine Decarboxylase, EC 4.1.1.36
   N-((R)-4-Phosphopantothenoyl)-L-cysteine + H+ -> CO2 + Pantetheine 4-phosphate  (cytosol)
   Genes: 1154910.3.430.peg
   Rhea 16796; KEGG R03269; MetaNetX MNXR103098

7. Phosphopantetheine Adenylyltransferase (Ec 2.7.7.3)
   ATP + H+ + Pantetheine 4-phosphate -> Dephospho-CoA + Diphosphate  (cytosol)
   Genes: 1154910.3.792_15.peg
   MetaNetX MNXR4514

8. Dephospho Coenzyme A Kinase, EC 2.7.1.24
   ATP + Dephospho-CoA -> ADP + CoA + H+  (cytosol)
   Genes: 1154910.3.1135_12.peg
   Rhea 18248; KEGG R00130; MetaNetX MNXR97762

9. ATP:Pantothenate 4-Phosphotransferase, EC 2.7.1.33
   ATP + pantetheine <-> ADP + H+ + Pantetheine 4-phosphate  (cytosol)
   Genes: 1154910.3.1625_7.peg
   MetaNetX MNXR5843

10. (R)-4-Phosphopantothenate:L-Cysteine Ligase Ec:6.3.2.5
   D-4-Phosphopantothenate + CTP + L-cysteine -> N-((R)-4-Phosphopantothenoyl)-L-cysteine + CMP + H+ + Diphosphate  (cytosol)
   Genes: 1154910.3.429.peg
   MetaNetX MNXR4400